Lactobacillus parabuchneri strain FAM23167 (Tjmoutinho/Lactobacillus): Tryptophan metabolism
Organism: Lentilactobacillus parabuchneri
3 reactions and 2 genes.
The model file names no subsystems; reactions are grouped by the subsystem or pathway that their identifiers have in BiGG, VMH, KEGG or MetaCyc, so a group may be only a fragment of its pathway.

1. rxn03366 (rxn03366_c), EC 1.2.1.-
   H2O + NADP + 5-(2'-Formylethyl)-4,6-dihydroxypicolinate <=> NADPH + 2 H+ + 5-(2'-Carboxyethyl)-4,6-dihydroxypicolinate  (cytosol)
   Genes: 152331_._27_._peg_._1365

2. rxn03365 (rxn03365_c), EC 1.2.1.-
   H2O + NAD + 5-(2'-Formylethyl)-4,6-dihydroxypicolinate <=> NADH + 2 H+ + 5-(2'-Carboxyethyl)-4,6-dihydroxypicolinate  (cytosol)
   Genes: 152331_._27_._peg_._1365

3. Indole-3-acetamide amidohydrolase (rxn02222_c), EC 3.5.1.4
   H2O + Indole-3-acetamide => NH3 + Indoleacetate  (cytosol)
   Genes: 152331_._27_._peg_._1129

Genes: 152331_._27_._peg_._1365, 152331_._27_._peg_._1129